Published model iTH366: Nucleotide Salvage Pathway
Organism: an organism that the file does not name
68 reactions and 27 genes.
The model file names no subsystems; reactions are grouped by the subsystem or pathway that their identifiers have in BiGG, VMH, KEGG or MetaCyc, so a group may be only a fragment of its pathway.

1. nicotinate-nucleotide_adenylyltransferase (NNATr), EC 2.7.7.1, 2.7.7.18
   ATP + H + Nicotinate D ribonucleotide <=> Deamino_NAD + Diphosphate  (cytosol)
   Genes: PF13_0159

2. adenylate_kinase (ADK1), EC 2.7.4.3
   AMP + ATP <=> 2 ADP  (cytosol)
   Genes: PF10_0086 or PFD0755c

3. adenylate_cyclase (ADNCYC), EC 4.6.1.1
   ATP => cAMP + Diphosphate  (cytosol)
   Genes: PF14_0788

4. 3',5'-cyclic-nucleotide_phosphodiesterase (PDE1), EC 3.1.4.17, 3.1.4.53
   cAMP + H2O => AMP + H  (cytosol)
   Genes: MAL13P1_118 or MAL13P1_119 or PF14_0672 or PFL0475w

5. GTP amine hydrolysis (spontaneous) (GTPHs)
   GTP + H2O + H => Ammonium + XTP  (cytosol)

6. guanylate_cyclase (GUACYC), EC 4.6.1.1, 4.6.1.2
   GTP => 3 5 Cyclic GMP + Diphosphate  (cytosol)
   Genes: MAL13P1_301 or PF11_0395

7. 3',5'-cyclic-nucleotide_phosphodiesterase (PDE4), EC 3.1.4.17, 3.1.4.35
   3 5 Cyclic GMP + H2O => GMP + H  (cytosol)
   Genes: MAL13P1_118 or MAL13P1_119 or PF14_0672 or PFL0475w

8. guanylate_kinase (GK1), EC 2.7.4.8
   ATP + GMP <=> ADP + GDP  (cytosol)
   Genes: PFI1420w

9. 5'-nucleotidase (NTD9), EC 3.1.3.5
   GMP + H2O => Guanosine + Phosphate  (cytosol)
   Genes: PFL0305c

10. purine-nucleoside_phosphorylase (PUNP3), EC 2.4.2.1, 2.4.2.15
   Guanosine + Phosphate <=> Guanine + alpha D Ribose 1 phosphate  (cytosol)
   Genes: PFE0660c

11. hypoxanthine_phosphoribosyltransferase (GUAPRT), EC 2.4.2.22, 2.4.2.7, 2.4.2.8
   Guanine + 5 Phospho alpha D ribose 1 diphosphate => GMP + Diphosphate  (cytosol)
   Genes: PF10_0121

12. 5'-nucleotidase (NTD9pp), EC 3.1.3.5
   GMP + H2O => Guanosine + Phosphate  (cytosol)
   Genes: PFL0305c

13. purine-nucleoside_phosphorylase (PUNP4), EC 2.4.2.1, 2.4.2.4
   Deoxyguanosine + Phosphate <=> 2 Deoxy D ribose 1 phosphate + Guanine  (cytosol)
   Genes: PFE0660c

14. purine-nucleoside_phosphorylase (PUNP2), EC 2.4.2.1
   Deoxyadenosine + Phosphate <=> 2 Deoxy D ribose 1 phosphate + Adenine  (cytosol)
   Genes: PFE0660c

15. purine-nucleoside_phosphorylase (PUNP6), EC 2.4.2.1, 2.4.2.4
   Deoxyinosine + Phosphate <=> 2 Deoxy D ribose 1 phosphate + Hypoxanthine  (cytosol)
   Genes: PFE0660c

16. Deoxyuridine phosphorylase (DURIPP), EC 2.4.2.1, 2.4.2.2, 2.4.2.3
   Deoxyuridine + Phosphate <=> 2 Deoxy D ribose 1 phosphate + Uracil  (cytosol)
   Genes: PFE0660c

17. hypoxanthine_phosphoribosyltransferase (HXPRT), EC 2.4.2.8
   Hypoxanthine + 5 Phospho alpha D ribose 1 diphosphate => IMP + Diphosphate  (cytosol)
   Genes: PF10_0121

18. 5'-nucleotidase (NTD11), EC 3.1.3.5, 3.1.3.99
   H2O + IMP => Inosine + Phosphate  (cytosol)
   Genes: PFL0305c

19. purine-nucleoside_phosphorylase (PUNP5), EC 2.4.2.1, 2.4.2.15
   Inosine + Phosphate <=> Hypoxanthine + alpha D Ribose 1 phosphate  (cytosol)
   Genes: PFE0660c

20. purine-nucleoside_phosphorylase (PUNP1), EC 2.4.2.1
   Adenosine + Phosphate <=> Adenine + alpha D Ribose 1 phosphate  (cytosol)
   Genes: PFE0660c

21. purine-nucleoside_phosphorylase (PUNP7), EC 2.4.2.-, 2.4.2.1
   Phosphate + Xanthosine <=> alpha D Ribose 1 phosphate + Xanthine  (cytosol)
   Genes: PFE0660c

22. 5'-nucleotidase (NTD11pp), EC 3.1.3.5, 3.1.3.99
   H2O + IMP => Inosine + Phosphate  (cytosol)
   Genes: PFL0305c

23. nucleoside-diphosphatase (NDP3), EC 3.6.1.42, 3.6.1.5, 3.6.1.6
   GDP + H2O => GMP + H + Phosphate  (cytosol)
   Genes: MAL13P1_248 or PF14_0297

24. 5'-nucleotidase (NTD10), EC 3.1.3.5
   H2O + Xanthosine 5 phosphate => Phosphate + Xanthosine  (cytosol)
   Genes: PFL0305c

25. 5'-nucleotidase (NTD10pp), EC 3.1.3.5
   H2O + Xanthosine 5 phosphate => Phosphate + Xanthosine  (cytosol)
   Genes: PFL0305c

26. 5'-nucleotidase (NTD12)
   dIMP + H2O => Deoxyinosine + Phosphate  (cytosol)
   Genes: PFL0305c

27. 5'-nucleotidase (NTD12pp)
   dIMP + H2O => Deoxyinosine + Phosphate  (cytosol)
   Genes: PFL0305c

28. 5'-nucleotidase (NTD2), EC 3.1.3.5
   H2O + UMP => Phosphate + Uridine  (cytosol)
   Genes: PFL0305c

29. 5'-nucleotidase (NTD2pp), EC 3.1.3.5
   H2O + UMP => Phosphate + Uridine  (cytosol)
   Genes: PFL0305c

30. 5'-nucleotidase (NTD3), EC 3.1.3.5, 3.1.3.89
   dCMP + H2O => Deoxycytidine + Phosphate  (cytosol)
   Genes: PFL0305c

31. 5'-nucleotidase (NTD3pp), EC 3.1.3.5, 3.1.3.89
   dCMP + H2O => Deoxycytidine + Phosphate  (cytosol)
   Genes: PFL0305c

32. 5'-nucleotidase (NTD4), EC 3.1.3.5, 3.1.3.91
   CMP + H2O => Cytidine + Phosphate  (cytosol)
   Genes: PFL0305c

33. 5'-nucleotidase (NTD4pp), EC 3.1.3.5, 3.1.3.91
   CMP + H2O => Cytidine + Phosphate  (cytosol)
   Genes: PFL0305c

34. 5'-nucleotidase (NTD6), EC 3.1.3.5, 3.1.3.89
   dAMP + H2O => Deoxyadenosine + Phosphate  (cytosol)
   Genes: PFL0305c

35. adenosine_deaminase (DADA), EC 3.5.4.4
   Deoxyadenosine + H2O + H => Deoxyinosine + Ammonium  (cytosol)
   Genes: PF10_0289

36. 5'-nucleotidase (NTD6pp), EC 3.1.3.5, 3.1.3.89
   dAMP + H2O => Deoxyadenosine + Phosphate  (cytosol)
   Genes: PFL0305c

37. 5'-nucleotidase (NTD7), EC 3.1.3.5
   AMP + H2O => Adenosine + Phosphate  (cytosol)
   Genes: PFL0305c

38. adenosine_deaminase (ADA), EC 3.5.4.4
   Adenosine + H2O + H => Inosine + Ammonium  (cytosol)
   Genes: PF10_0289

39. 5'-nucleotidase (NTD7pp), EC 3.1.3.5
   AMP + H2O => Adenosine + Phosphate  (cytosol)
   Genes: PFL0305c

40. nucleoside-diphosphate_kinase (NDPK2), EC 2.7.4.6
   ATP + UDP <=> ADP + UTP  (cytosol)
   Genes: PF13_0349 or PFF0275c

41. ribonucleoside-diphosphate_reductase (RNDR1), EC 1.17.4.1
   ADP + Reduced_thioredoxin => dADP + H2O + Oxidized_thioredoxin  (cytosol)
   Genes: PF10_0154 or PF14_0053 or PF14_0352

42. nucleoside-diphosphate_kinase (NDPK8), EC 2.7.4.6
   ATP + dADP <=> ADP + dATP  (cytosol)
   Genes: PF13_0349 or PFF0275c

43. DATP amine hydrolysis (spontaneous) (DATPHs)
   dATP + H2O + H => dITP + Ammonium  (cytosol)

44. ribonucleoside-diphosphate_reductase (RNDR2), EC 1.17.4.1
   GDP + Reduced_thioredoxin => dGDP + H2O + Oxidized_thioredoxin  (cytosol)
   Genes: PF10_0154 or PF14_0053 or PF14_0352

45. guanylate_kinase (DGK1), EC 2.7.4.12, 2.7.4.13, 2.7.4.8
   ATP + dGMP <=> ADP + dGDP  (cytosol)
   Genes: PFI1420w

46. nucleoside-diphosphatase (NDP4), EC 3.1.3.5, 3.6.1.6
   dGDP + H2O => dGMP + H + Phosphate  (cytosol)
   Genes: MAL13P1_248 or PF14_0297

47. 5'-nucleotidase (NTD8), EC 3.1.3.5, 3.1.3.89
   dGMP + H2O => Deoxyguanosine + Phosphate  (cytosol)
   Genes: PFL0305c

48. 5'-nucleotidase (NTD8pp), EC 3.1.3.5, 3.1.3.89
   dGMP + H2O => Deoxyguanosine + Phosphate  (cytosol)
   Genes: PFL0305c

49. nucleoside-diphosphate_kinase (NDPK5), EC 2.7.4.6
   ATP + dGDP <=> ADP + dGTP  (cytosol)
   Genes: PF13_0349 or PFF0275c

50. ribonucleoside-diphosphate_reductase (RNDR4), EC 1.17.4.1
   Reduced_thioredoxin + UDP => dUDP + H2O + Oxidized_thioredoxin  (cytosol)
   Genes: PF10_0154 or PF14_0053 or PF14_0352

51. nucleoside-diphosphate_kinase (NDPK6), EC 2.7.4.6
   ATP + dUDP <=> ADP + dUTP  (cytosol)
   Genes: PF13_0349 or PFF0275c

52. dUTP_diphosphatase (DUTPDP), EC 3.6.1.-, 3.6.1.23, 3.6.1.9
   dUTP + H2O => dUMP + H + Diphosphate  (cytosol)
   Genes: PF11_0282

53. 5'-nucleotidase (NTD1), EC 3.1.3.5, 3.1.3.89
   dUMP + H2O => Deoxyuridine + Phosphate  (cytosol)
   Genes: PFL0305c

54. 5'-nucleotidase (NTD1pp), EC 3.1.3.5, 3.1.3.89
   dUMP + H2O => Deoxyuridine + Phosphate  (cytosol)
   Genes: PFL0305c

55. thymidylate_synthase (TMDS), EC 2.1.1.45
   dUMP + 5 10 Methylenetetrahydrofolate => 7 8 Dihydrofolate + dTMP  (cytosol)
   Genes: PFD0830w

56. 5'-nucleotidase (NTD5), EC 3.1.3.35, 3.1.3.5, 3.1.3.89
   dTMP + H2O => Phosphate + Thymidine  (cytosol)
   Genes: PFL0305c

57. 5'-nucleotidase (NTD5pp), EC 3.1.3.35, 3.1.3.5, 3.1.3.89
   dTMP + H2O => Phosphate + Thymidine  (cytosol)
   Genes: PFL0305c

58. dTMP_kinase (DTMPK), EC 2.7.4.12, 2.7.4.13, 2.7.4.9
   ATP + dTMP <=> ADP + dTDP  (cytosol)
   Genes: PFL2465c

59. nucleoside-diphosphate_kinase (NDPK4), EC 2.7.4.6
   ATP + dTDP <=> ADP + dTTP  (cytosol)
   Genes: PF13_0349 or PFF0275c

60. nucleoside-diphosphate_kinase (NDPK1), EC 2.7.4.6
   ATP + GDP <=> ADP + GTP  (cytosol)
   Genes: PF13_0349 or PFF0275c

61. ATP amine hydrolysis (spontaneous) (ATPHs), EC 3.5.4.17, 3.5.4.18
   ATP + H2O + H => ITP + Ammonium  (cytosol)

62. cytidylate_kinase (CYTK1), EC 2.7.4.14, 2.7.4.25
   ATP + CMP <=> ADP + CDP  (cytosol)
   Genes: PFA0555c

63. nucleoside-diphosphate_kinase (NDPK3), EC 2.7.4.6
   ATP + CDP <=> ADP + CTP  (cytosol)
   Genes: PF13_0349 or PFF0275c

64. ribonucleoside-diphosphate_reductase (RNDR3), EC 1.17.4.1
   CDP + Reduced_thioredoxin => dCDP + H2O + Oxidized_thioredoxin  (cytosol)
   Genes: PF10_0154 or PF14_0053 or PF14_0352

65. nucleoside-diphosphate_kinase (NDPK7), EC 2.7.4.6
   ATP + dCDP <=> ADP + dCTP  (cytosol)
   Genes: PF13_0349 or PFF0275c

66. dCTP_deaminase (DCTPD), EC 3.5.4.13
   dCTP + H2O + H => dUTP + Ammonium  (cytosol)
   Genes: PF13_0259

67. cytidylate_kinase (CYTK2), EC 2.7.4.13, 2.7.4.14, 2.7.4.25
   ATP + dCMP <=> ADP + dCDP  (cytosol)
   Genes: PFA0555c

68. cytidylate_kinase (UMPK), EC 2.7.4.14, 2.7.4.22, 2.7.4.4
   ATP + UMP <=> ADP + UDP  (cytosol)
   Genes: PFA0555c

Genes: PF13_0159, PF10_0289, PF10_0086, PFD0755c, PF14_0788, PFI1420w, MAL13P1_301, PF11_0395, PF10_0121, MAL13P1_248, PF14_0297, PFL0305c, MAL13P1_118, MAL13P1_119, PF14_0672, PFL0475w, PFE0660c, PF13_0349, PFF0275c, PF10_0154, PF14_0053, PF14_0352, PFA0555c, PF13_0259, PFL2465c, PF11_0282, PFD0830w